AGORA2 Campylobacter jejuni subsp jejuni 04197: Pyrimidine catabolism
Organism: Campylobacter jejuni subsp jejuni 04197
9 reactions and 7 genes.

- 2-Deoxy-5-hydroxymethylcytidine-5-diphosphate + ATP ⇌ 2-Deoxy-5-hydroxymethylcytidine-5-triphosphate + ADP in the cytosol. ATP:2-deoxy-5-hydroxymethylcytidine-5-diphosphate phosphotransferase, encoded by WP_002858685.1.
- Cytidine + Water + proton → Ammonium + Uridine in the cytosol. Cytidine Deaminase (EC 3.5.4.5), encoded by CJMHH4_RS04180. Rhea 16072; KEGG R01878; MetaNetX MNXR97039.
- Deoxycytidine + Water + proton → Deoxyuridine + Ammonium in the cytosol. Deoxycytidine Deaminase (EC 3.5.4.5), encoded by CJMHH4_RS04180. Rhea 13436; KEGG R02485; MetaNetX MNXR97207.
- 5,6-dihydrouracil + Water → N-carbamoyl-beta-alaninate + proton in the cytosol. Dihydropyrimidinase (5, 6-Dihydrouracil) (EC 3.5.2.2), encoded by CJMHH4_RS00795. Rhea 16124; KEGG R02269; MetaNetX MNXR97432.
- dUTP + Water → dUMP + proton + Diphosphate in the cytosol. DUTP Diphosphatase (EC 3.6.1.-, 3.6.1.23, 3.6.1.9), encoded by WP_002836742.1 or CJMHH4_RS06960. Rhea 10251; KEGG R02100; MetaNetX MNXR97822.
- dUMP + Water → Deoxyuridine + hydrogenphosphate in the cytosol. 5-Nucleotidase (dUMP) (EC 3.1.3.5, 3.1.3.89), encoded by CJMHH4_RS00765. Rhea 29358; KEGG R02102; MetaNetX MNXR102028.
- 5,6-dihydrouracil + Nicotinamide adenine dinucleotide → proton + Nicotinamide adenine dinucleotide - reduced + uracil in the cytosol. 5, 6-Dihydrouracil:NAD+ Oxidoreductase (EC 1.3.1.1), encoded by WP_002864662.1. MetaNetX MNXR5810.
- proton + Nicotinamide adenine dinucleotide - reduced + Thymine → 5,6-dihydrothymine + Nicotinamide adenine dinucleotide in the cytosol. 5, 6-Dihydrothymine:NAD+ Oxidoreductase (EC 1.3.1.1), encoded by WP_002864662.1. KEGG R01414; MetaNetX MNXR105323.
- 5,6-dihydrothymine + Water → 3-Ureidoisobutyrate + proton in the cytosol. Dihydropyrimidinase (Dihydrothymine) (EC 3.5.2.2), encoded by CJMHH4_RS00795. MetaNetX MNXR97433.